bin_066 (David-Lee86/min-com-choc): autoinducer AI-2 biosynthesis I
Organism: an organism or community that the file does not name
5 reactions and 2 genes.

1. RXN-7605
   S-adenosyl-L-methionine + a demethylated methyl donor -> S-adenosyl-L-homocysteine + a methylated methyl donor + H+  (cytosol)

2. S-Adenosyl-L-homocysteine homocysteinylribohydrolase (ADENOSYLHOMOCYSTEINE-NUCLEOSIDASE-RXN)
   S-adenosyl-L-homocysteine + H2O -> S-ribosyl-L-homocysteine + adenine  (cytosol)
   Genes: bin_066_contig14_13539_14234_-

3. S-(5-deoxy-D-ribos-5-yl)-L-homocysteine homocysteine-lyase (RIBOSYLHOMOCYSTEINASE-RXN)
   S-ribosyl-L-homocysteine -> L-homocysteine + autoinducer 2  (cytosol)
   Genes: bin_066_contig3_25711_26190_+

4. RXN-10015
   autoinducer 2 -> (2R,4S)-2-methyl-2,4-dihydroxydihydrofuran-3-one  (cytosol)

5. RXN-10017
   (2R,4S)-2-methyl-2,4-dihydroxydihydrofuran-3-one + H2O -> (2R,4S)-2-methyl-2,3,3,4-tetrahydroxytetrahydrofuran  (cytosol)